# Nonribosomal peptide structures - Lactiplantibacillus plantarum 16
KEGG pathway lpz01054
Organism: Lactiplantibacillus plantarum 16 (Prokaryotes > Bacteria > Bacilli > Lactiplantibacillus)
The steps and any description are KEGG's general ones. This genome's genes are matched to them by orthology.
Class: Metabolism > Metabolism of terpenoids and polyketides

## Genes
* Lp16_1153: aspartate racemase [K01779; EC 5.1.1.13]
